Tryptophan metabolism in Haemophilus influenzae
Subsystem of 727.532 (emmamglass/ProbioticsAndWomensHealth), a genome-scale metabolic model of Haemophilus influenzae. It holds 4 reactions and 5 genes.
The model file names no subsystems; reactions are grouped by the subsystem or pathway that their identifiers have in BiGG, VMH, KEGG or MetaCyc, so a group may be only a fragment of its pathway.
Identifiers like mmai:sS8_3505 are KEGG genes, often of other species, which seem to stand in for this genome's matching genes.

- o-Aminomuconate + H2O => 4-Oxalocrotonate + NH3 in the cytosol. 2-Aminomuconate Aminohydrolase (EC 3.5.99.5), encoded by mmai:sS8_3505 or pcay:FRD00_12785.
- Indole-3-acetamide + H2O => Indoleacetate + NH3 in the cytosol. Indole Acetamide Hydrolase (EC 3.5.1.4), encoded by lagg:B0E33_10030.
- 2-Oxoadipate + NAD + CoA <=> Glutaryl-CoA + NADH + CO2 in the cytosol. 2-Oxoadipate Dehydrogenase Complex (EC 1.2.4.2, 1.8.1.4, 2.3.1.61), encoded by hiw:NTHI477_00447.
- 2 3-Hydroxyanthranilate + 4 O2 => 2 O2- + Cinnavalininate + 2 H2O2 + 2 H+ in the cytosol. Hydorogen-peroxide:hydrogen-peroxide oxidoreductase (EC 1.11.1.21, 1.11.1.6), encoded by hip:CGSHiEE_07335.

Genes: mmai:sS8_3505, pcay:FRD00_12785, lagg:B0E33_10030, hiw:NTHI477_00447, hip:CGSHiEE_07335